One subsystem of Path2Models BMID000000142242, a genome-scale metabolic model of Streptococcus pneumoniae serotype 1 (strain INV104): 8 reactions and 4 genes.
The model assigns no subsystems; reactions are grouped by the KEGG pathway of their KEGG reaction, so a group may be only a fragment of its pathway. Arrows are two-way because the pipeline did not curate directions.

- H(+) + L-glutamine zwitterion + ADP + phosphate <=> NH4(+) + ATP + L-glutamate in the intracellular. L-Glutamate:ammonia ligase (ADP-forming) (EC 6.3.1.2), encoded by INV104_04280.
- H2O + NADP(+) + L-glutamate <=> H(+) + NH4(+) + 2-oxoglutarate + NADPH in the intracellular. L-Glutamate:NADP+ oxidoreductase (deaminating) (EC 1.4.1.13, 1.4.1.2, 1.4.1.3, 1.4.1.4), encoded by INV104_11240.
- H2O + NAD(+) + L-glutamate <=> H(+) + NADH(2-) + NH4(+) + 2-oxoglutarate in the intracellular. L-glutamate:NAD+ oxidoreductase (deaminating) (EC 1.4.1.2, 1.4.1.3, 1.4.1.4), encoded by INV104_11240.
- H(+) + NADH(2-) + 2-oxoglutarate + L-glutamine zwitterion <=> NAD(+) + 2 L-glutamate in the intracellular. L-glutamate:NAD+ oxidoreductase (transaminating) (EC 1.4.1.14), encoded by INV104_11240.
- H(+) + 2-oxoglutarate + L-glutamine zwitterion + NADPH <=> NADP(+) + 2 L-glutamate in the intracellular. L-Glutamate:NADP+ oxidoreductase (transaminating) (EC 1.4.1.13), encoded by INV104_11240.
- 3 H(+) + carbamoyl phosphate(2-) + 2 ADP + phosphate <=> CO(2) + NH4(+) + H2O + 2 ATP in the intracellular. Carbon-dioxide:ammonia ligase (ADP-forming,carbamate-phosphorylating) (EC 6.3.4.16), encoded by INV104_18560.
- H(+) + bicarbonate <=> CO(2) + H2O in the intracellular. carbonate hydro-lyase (carbon-dioxide-forming) (EC 1.6.5.4, 4.2.1.1), encoded by INV104_00220.
- ATP + carbamate <=> carbamoyl phosphate(2-) + ADP in the intracellular. ATP:carbamate phosphotransferase (EC 2.7.2.2, 6.3.4.16), encoded by INV104_18560.

Genes: INV104_11240, INV104_04280, INV104_00220, INV104_18560

Subsystem: Nitrogen metabolism